Cardiolipin Biosynthesis CL(16:0/16:1(11Z)/18:0/22:1(11Z)) (SMP0011639, PW012497)

Organism: Saccharomyces cerevisiae
Category: Metabolic

Description:
The biosynthesis of cardiolipin (CL) begins in the endoplasmic reticulum. Glycerone phosphate interacts with an NADPH resulting in the release of NADP and glycerol 3-phosphate. Glycerol 3-phosphate reacts with glycerol-3-phosphate O-acyltransferase resulting in the release of 1-acyl-sn-glycerol 3-phosphate (lysophosphatidic acid or LysoPA). The resulting compound reacts with an acyl-CoA via lysophosphatidate acyltransferase, resulting in the release of a phosphatidic acid (PA or 1,2-diacyl-sn-glycerol 3-phosphate). Phosphatidic acid is transported to the mitochondrial outer membrane. Once in, it gets transported into the mitochondrial inner membrane. The phosphatidic acid reacts with cytidine triphosphate through a phosphatidate cytidyltransferase resulting in the release of a CDP-diacylglycerol (CDP-DG). The resulting compound reacts with a glycerol 3-phosphate through a CDP-diacylglycerol-glycerol-3-phosphate 3-phosphatidyltransferase resulting in the release of cytidine monophosphate and phosphatidylglycerophosphate (PGP). PGP reacts with phosphatidylglycerophosphatase GEP4 resulting in the release of phosphatidylglycerol (PG). PG reacts with a CDP-DG through a cardiolipin synthase resulting in the release of CL and cytidine monophosphate. Cardiolipin remodelling begins with the removal of an acyl chain to form 1-monolysocardiolipin (1-MLCL) via the lipase Cld1p. This is followed by the enzyme Taz1p transferring an acyl chain from a phospholipid (e.g. phosphatidylcholine) to reform cardiolipin.

Reactions and transport:
1. Hydrogen Ion + Glycerone phosphate + NADPH => NADP + Glycerol 3-phosphate
2. (2E)-Hexadecenoyl-CoA + Glycerol 3-phosphate => Coenzyme A + 1-palmitoylglycerol 3-phosphate; enzyme: Glycerol-3-phosphate O-acyltransferase (GPT2, SCT1)
3. Palmityl-CoA + 1-palmitoylglycerol 3-phosphate => Coenzyme A + PA(16:0/16:1(11Z)); enzyme: oleoyl-CoA: lysophosphatidate acyltransferase (LOA1, ALE1, TGL4, SLC1, TGL5)
4. Transport: PA(16:0/16:1(11Z)) [Mitochondrial Outer Membrane] => PA(16:0/16:1(11Z)) [Inner Membrane]; transporter: Ups1/Mdm35p heterodimer (UPS1, MDM35)
5. Transport: PA(16:0/16:1(11Z)) [Endoplasmic Reticulum] => PA(16:0/16:1(11Z)) [Mitochondrial Outer Membrane]; transporter: ERMES COMPLEX (MMM1, MDM12, MDM10, MDM34)
6. Cytidine triphosphate + PA(16:0/16:1(11Z)) + Hydrogen Ion => CDP-DG(16:0/16:1(11Z)) + Pyrophosphate; enzyme: Phosphatidate cytidylyltransferase (CDS1, TAM41); EC 2.7.7.41
7. CDP-DG(16:0/16:1(11Z)) + Glycerol 3-phosphate => Cytidine monophosphate + Hydrogen Ion + PGP(16:0/16:1(11Z)); enzyme: CDP-diacylglycerol--glycerol-3-phosphate 3-phosphatidyltransferase (PGS1); EC 2.7.8.5
8. Water + PGP(16:0/16:1(11Z)) => PG(16:0/16:1(11Z)) + Phosphate; enzyme: Phosphatidylglycerophosphatase GEP4, mitochondrial (GEP4); EC 3.1.3.27
9. PG(16:0/16:1(11Z)) + CDP-DG(16:0/16:0) => Cytidine monophosphate + CL(16:0/16:1(11Z)/18:0/22:1(11Z)) + Hydrogen Ion; enzyme: Cardiolipin synthase (CMP-forming) (CRD1); EC 2.7.8.41
10. CL(16:0/16:1(11Z)/18:0/22:1(11Z)) => CL(16:0/16:1(11Z)/18:0/22:1(11Z)) (the change is not specified)
11. CL(16:0/16:1(11Z)/18:0/22:1(11Z)) => 1-MLCL(0:0/16:0/16:0/16:0); enzyme: lipase Cldp1 (CENPK1137D_3078)
12. 1-MLCL(0:0/16:0/16:0/16:0) => 2-MLCL(16:0/16:0/16:0/0:0)
13. 2-MLCL(16:0/16:0/16:0/0:0) => 2-MLCL(16:0/16:0/16:0/0:0) (the change is not specified)
14. 2-MLCL(16:0/16:0/16:0/0:0) => CL(16:0/16:1(11Z)/18:0/22:1(11Z)); enzyme: transacylase Taz1p (CENPK1137D_1833)

Proteins:
Glycerol-3-phosphate O-acyltransferase 2 (GPT2, P36148); Glycerol-3-phosphate O-acyltransferase 1 (SCT1, P32784); acyl-CoA:lyso-phospholipid acyltransferase (ALE1, Q08548); Probable 1-acyl-sn-glycerol-3-phosphate acyltransferase (SLC1, P33333); Lipase 4 (TGL4, P36165); Lysophosphatidic acid:oleoyl-CoA acyltransferase 1 (LOA1, Q06508); Lipase 5 (TGL5, Q12043); CDP-diacylglycerol--glycerol-3-phosphate 3-phosphatidyltransferase (PGS1, P25578); Phosphatidate cytidylyltransferase, mitochondrial (TAM41, P53230); Phosphatidylglycerophosphatase GEP4, mitochondrial (GEP4, P38812); Protein UPS1, mitochondrial (UPS1, Q05776); Mitochondrial distribution and morphology protein 34 (MDM34, P53083); Phosphatidate cytidylyltransferase (CDS1, P38221); Mitochondrial distribution and morphology protein 35 (MDM35, O60200); Maintenance of mitochondrial morphology protein 1 (MMM1, P41800); Mitochondrial distribution and morphology protein 10 (MDM10, P18409); Mitochondrial distribution and morphology protein 12 (MDM12, Q92328); Cardiolipin synthase (CMP-forming) (CRD1, Q07560); lipase Cldp1 (CENPK1137D_3078, N1P9W4); transacylase Taz1p (CENPK1137D_1833, N1NWI7)

Metabolites:
(2E)-Hexadecenoyl-CoA; 1-MLCL(0:0/16:0/16:0/16:0); 1-palmitoylglycerol 3-phosphate; 2-MLCL(16:0/16:0/16:0/0:0); CDP-DG(16:0/16:0); CDP-DG(16:0/16:1(11Z)); CL(16:0/16:1(11Z)/18:0/22:1(11Z)); Coenzyme A; Cytidine monophosphate; Cytidine triphosphate; Glycerol 3-phosphate; Glycerone phosphate; Hydrogen Ion; NADP; NADPH; PA(16:0/16:1(11Z)); PG(16:0/16:1(11Z)); PGP(16:0/16:1(11Z)); Palmityl-CoA; Phosphate; Pyrophosphate; Water

References:
PMID 24184646